# Ubiquinone and other terpenoid-quinone biosynthesis - Actinobacillus genomosp. 2
KEGG pathway agk00130
Organism: Actinobacillus genomosp. 2 (Prokaryotes > Bacteria > other Gammaproteobacteria > Actinobacillus)
Genes are placed on KEGG's reference pathway by orthology. The organism may not use every step.
Class: Metabolism > Metabolism of cofactors and vitamins

[Menaquinone biosynthesis, chorismate (+ polyprenyl-PP) => menaquinol (module M00116, partly present)]
1. Chorismate <=> Isochorismate (R01717, EC 5.4.4.2). Catalysed by menaquinone-specific isochorismate synthase: NYR60_04300.
2. Isochorismate => 2-Succinyl-5-enolpyruvyl-6-hydroxy-3-cyclohexene-1-carboxylate. Isochorismate + 2-Oxoglutarate <=> 2-Succinyl-5-enolpyruvyl-6-hydroxy-3-cyclohexene-1-carboxylate + CO2 (R08165, EC 2.2.1.9). Catalysed by 2-succinyl-5-enolpyruvyl-6-hydroxy-3-cyclohexene-1-carboxylate synthase: menD (NYR60_07075).
3. 2-Succinyl-5-enolpyruvyl-6-hydroxy-3-cyclohexene-1-carboxylate => (1R,6R)-6-Hydroxy-2-succinylcyclohexa-2,4-diene-1-carboxylate. 2-Succinyl-5-enolpyruvyl-6-hydroxy-3-cyclohexene-1-carboxylate <=> (1R,6R)-6-Hydroxy-2-succinylcyclohexa-2,4-diene-1-carboxylate + Pyruvate (R08166, EC 4.2.99.20). Catalysed by 2-succinyl-6-hydroxy-2,4-cyclohexadiene-1-carboxylate synthase: menH (NYR60_07080).
4. (1R,6R)-6-Hydroxy-2-succinylcyclohexa-2,4-diene-1-carboxylate => 2-Succinylbenzoate. 2-Succinylbenzoate + H2O <=> (1R,6R)-6-Hydroxy-2-succinylcyclohexa-2,4-diene-1-carboxylate (R04031, EC 4.2.1.113). Catalysed by o-succinylbenzoate synthase: menC (NYR60_03575).
5. 2-Succinylbenzoate => 2-Succinylbenzoyl-CoA. Reaction R04030. No gene is listed for this step.
6. 2-Succinylbenzoyl-CoA <=> 1,4-Dihydroxy-2-naphthoyl-CoA. 2-Succinylbenzoyl-CoA <=> 1,4-Dihydroxy-2-naphthoyl-CoA + H2O (R07263, EC 4.1.3.36). Catalysed by naphthoate synthase: menB (NYR60_06595).
7. 1,4-Dihydroxy-2-naphthoyl-CoA => 1,4-Dihydroxy-2-naphthoate. 1,4-Dihydroxy-2-naphthoyl-CoA + H2O <=> 1,4-Dihydroxy-2-naphthoate + CoA (R07262, EC 3.1.2.28). Catalysed by 1,4-dihydroxy-2-naphthoyl-CoA hydrolase: NYR60_08575.
8. 1,4-Dihydroxy-2-naphthoate + all-trans-Polyprenyl diphosphate => Demethylmenaquinol. all-trans-Polyprenyl diphosphate + 1,4-Dihydroxy-2-naphthoate <=> Demethylmenaquinol + Diphosphate + CO2 (R10757, EC 2.5.1.74). Catalysed by 1,4-dihydroxy-2-naphthoate polyprenyltransferase: NYR60_08810.
9. Demethylmenaquinol => Menaquinol. Demethylmenaquinol + S-Adenosyl-L-methionine <=> Menaquinol + S-Adenosyl-L-homocysteine (R09736, EC 2.1.1.163). Catalysed by demethylmenaquinone methyltransferase / 2-methoxy-6-polyprenyl-1,4-benzoquinol methylase: ubiE (NYR60_05845).

[Ubiquinone biosynthesis, prokaryotes, chorismate (+ polyprenyl-PP) => ubiquinol (module M00117, partly present)]
1. Chorismate <=> 4-Hydroxybenzoate. 4-Hydroxybenzoate + Pyruvate <=> Chorismate (R01302, EC 4.1.3.40). Catalysed by chorismate lyase: NYR60_06445.
2. 4-Hydroxybenzoate + all-trans-Polyprenyl diphosphate => 4-Hydroxy-3-polyprenylbenzoate. Reaction R05000. No gene is listed for this step.
3. 4-Hydroxy-3-polyprenylbenzoate => 2-Polyprenylphenol. 2-Polyprenylphenol + CO2 <=> 4-Hydroxy-3-polyprenylbenzoate (R04985, EC 4.1.1.98). Catalysed by 4-hydroxy-3-polyprenylbenzoate decarboxylase: ubiD (NYR60_08715).
4. 2-Polyprenylphenol => 2-Polyprenyl-6-hydroxyphenol. 2-Polyprenylphenol + NADPH + H+ + Oxygen <=> 2-Polyprenyl-6-hydroxyphenol + NADP+ + H2O (R08768, EC 1.14.13.240). Catalysed by 2-polyprenylphenol 6-hydroxylase: NYR60_01885.
5. 2-Polyprenyl-6-hydroxyphenol => 2-Polyprenyl-6-methoxyphenol. 2-Polyprenyl-6-hydroxyphenol + S-Adenosyl-L-methionine <=> 2-Polyprenyl-6-methoxyphenol + S-Adenosyl-L-homocysteine (R08769, EC 2.1.1.222). Catalysed by 2-polyprenyl-6-hydroxyphenyl methylase / 3-demethylubiquinone-9 3-methyltransferase: ubiG (NYR60_03915).
6. 2-Polyprenyl-6-methoxyphenol => 2-Methoxy-6-all-trans-polyprenyl-1,4-benzoquinol. 2-Polyprenyl-6-methoxyphenol + Oxygen <=> 2-Methoxy-6-all-trans-polyprenyl-1,4-benzoquinol + H2O (R12658, EC 1.14.13.-). Catalysed by 2-octaprenyl-6-methoxyphenol hydroxylase: ubiH (NYR60_01865).
7. 2-Methoxy-6-all-trans-polyprenyl-1,4-benzoquinol => 5-Methoxy-2-methyl-3-(all-trans-polyprenyl)benzene-1,4-diol. S-Adenosyl-L-methionine + 2-Methoxy-6-all-trans-polyprenyl-1,4-benzoquinol <=> S-Adenosyl-L-homocysteine + 5-Methoxy-2-methyl-3-(all-trans-polyprenyl)benzene-1,4-diol (R09737, EC 2.1.1.201). Catalysed by demethylmenaquinone methyltransferase / 2-methoxy-6-polyprenyl-1,4-benzoquinol methylase: ubiE.
8. 5-Methoxy-2-methyl-3-(all-trans-polyprenyl)benzene-1,4-diol => 3-Demethylubiquinol. 5-Methoxy-2-methyl-3-(all-trans-polyprenyl)benzene-1,4-diol + Reduced acceptor + Oxygen <=> 3-Demethylubiquinol + Acceptor + H2O (R12067, EC 1.14.99.60). Catalysed by 3-demethoxyubiquinol 3-hydroxylase: NYR60_07095.
9. 3-Demethylubiquinol => Ubiquinol. S-Adenosyl-L-methionine + 3-Demethylubiquinol <=> S-Adenosyl-L-homocysteine + Ubiquinol (R12657, EC 2.1.1.64). Catalysed by 2-polyprenyl-6-hydroxyphenyl methylase / 3-demethylubiquinone-9 3-methyltransferase: ubiG.

[Further reactions]
Phylloquinone => Phylloquinol. Phylloquinone + NADH + H+ <=> Phylloquinol + NAD+ (R03816, EC 1.6.5.2). Catalysed by NAD(P)H dehydrogenase (quinone): NYR60_08475.
Links 2-Polyprenyl-3-methyl-6-methoxy-1,4-benzoquinone and 2-Polyprenyl-3-methyl-5-hydroxy-6-methoxy-1,4-benzoquinone. 2-Polyprenyl-3-methyl-6-methoxy-1,4-benzoquinone + Reduced acceptor + Oxygen <=> 2-Polyprenyl-3-methyl-5-hydroxy-6-methoxy-1,4-benzoquinone + Acceptor + H2O (R08775, EC 1.14.13.-). Catalysed by 3-demethoxyubiquinol 3-hydroxylase: NYR60_07095.
Menaquinone => Menaquinol. Menaquinone + H+ + NADH <=> Menaquinol + NAD+ (R02964, EC 1.6.5.2). Catalysed by NAD(P)H dehydrogenase (quinone): NYR60_08475.
2-Polyprenyl-6-methoxyphenol + Oxygen <=> 2-Polyprenyl-6-methoxy-1,4-benzoquinone + H2O (R08773, EC 1.14.13.-). Catalysed by 2-octaprenyl-6-methoxyphenol hydroxylase: ubiH.
2-Polyprenyl-6-methoxy-1,4-benzoquinone + S-Adenosyl-L-methionine <=> 2-Polyprenyl-3-methyl-6-methoxy-1,4-benzoquinone + S-Adenosyl-L-homocysteine (R08774). Catalysed by demethylmenaquinone methyltransferase / 2-methoxy-6-polyprenyl-1,4-benzoquinol methylase: ubiE.
